KBase model GCF_000972865.1: Fatty acid biosynthesis
Organism: Pseudoxanthomonas suwonensis
22 reactions and 12 genes.
The model file names no subsystems; reactions are grouped by the subsystem or pathway that their identifiers have in BiGG, VMH, KEGG or MetaCyc, so a group may be only a fragment of its pathway.

- ATP + H2CO3 + Holo-[carboxylase] ⇌ ADP + Phosphate + H+ + Carboxybiotin-carboxyl-carrier protein in the cytosol. biotin-carboxyl-carrier-protein:carbon-dioxide ligase (ADP-forming) (EC 6.3.4.14), encoded by WQ53_RS05315 and WQ53_RS05310.
- CoA + H+ + hexadecanoyl-acp ⇌ Palmitoyl-CoA + ACP in the cytosol. [Acyl-carrier-protein] acetyltransferase, encoded by WQ53_RS01980.
- H+ + Malonyl-CoA + ACP ⇌ CoA + Malonyl-acyl-carrierprotein- in the cytosol. Malonyl-CoA:[acyl-carrier-protein] S-malonyltransferase (EC 2.3.1.39, 2.3.1.85, 2.3.1.86), encoded by WQ53_RS01980.
- Butyryl-ACP + Malonyl-acyl-carrierprotein- → CO2 + 3-Oxohexanoyl-[acp] + ACP in the cytosol. butyryl-[acyl-carrier protein]:malonyl-[acyl-carrier-protein] C-acyltransferase (decarboxylating) (EC 2.3.1.179, 2.3.1.180, 2.3.1.41), encoded by (WQ53_RS01965 and WQ53_RS01990) or WQ53_RS10975.
- NADP + D-3-Hydroxyhexanoyl-[acp] ⇌ NADPH + 3-Oxohexanoyl-[acp] in the cytosol. (3R)-3-Hydroxyhexanoyl-[acyl-carrier-protein]:NADP+ oxidoreductase (EC 1.1.1.100, 2.3.1.85, 2.3.1.86), encoded by WQ53_RS15160 and WQ53_RS01975 and WQ53_RS06325 and WQ53_RS13610.
- Acetyl-CoA + ACP ⇌ CoA + Acetyl-ACP in the cytosol. acetyl-CoA:[acyl-carrier-protein] S-acetyltransferase (EC 2.3.1.179, 2.3.1.180, 2.3.1.38), encoded by WQ53_RS01965 and WQ53_RS01990.
- Malonyl-acyl-carrierprotein- + Acetyl-ACP → CO2 + Acetoacetyl-ACP + ACP in the cytosol. Acyl-[acyl-carrier-protein]:malonyl-[acyl-carrier-protein] C-acyltransferase (decarboxylating) (EC 2.3.1.179, 2.3.1.180, 2.3.1.41), encoded by (WQ53_RS01965 and WQ53_RS01990) or WQ53_RS10975.
- NADP + (R)-3-Hydroxybutanoyl-[acyl-carrier protein] ⇌ NADPH + Acetoacetyl-ACP in the cytosol. (3R)-3-Hydroxybutanoyl-[acyl-carrier protein]:NADP+ oxidoreductase (EC 1.1.1.100, 2.3.1.85, 2.3.1.86), encoded by WQ53_RS15160 and WQ53_RS01975 and WQ53_RS06325 and WQ53_RS13610.
- H2O + 2 NADP + CO2 + Myristoyl-ACP + ACP → 2 NADPH + 2 H+ + Dodecanoyl-ACP + Malonyl-acyl-carrierprotein- in the cytosol. fatty-acyl-ACP synthase (n-C14:0ACP), mitochondrial, no gene assigned.
- Dodecanoyl-ACP + Malonyl-acyl-carrierprotein- → CO2 + 3-oxotetradecanoyl-acp + ACP in the cytosol. dodecanoyl-[acyl-carrier-protein]:malonyl-[acyl-carrier-protein] C-acyltransferase (decarboxylating) (EC 2.3.1.179, 2.3.1.180, 2.3.1.41), encoded by (WQ53_RS01965 and WQ53_RS01990) or WQ53_RS10975.
- NADP + HMA ⇌ NADPH + 3-oxotetradecanoyl-acp in the cytosol. (3R)-3-Hydroxytetradecanoyl-[acyl-carrier-protein]:NADP+ oxidoreductase (EC 1.1.1.100, 2.3.1.85, 2.3.1.86), encoded by WQ53_RS15160 and WQ53_RS01975 and WQ53_RS06325 and WQ53_RS13610.
- H+ + Hexanoyl-ACP + Malonyl-acyl-carrierprotein- → CO2 + 3-oxooctanoyl-acp + ACP in the cytosol. hexanoyl-[acyl-carrier protein]:malonyl-[acyl-carrier-protein] C-acyltransferase (decarboxylating) (EC 2.3.1.179, 2.3.1.180, 2.3.1.41), encoded by (WQ53_RS01965 and WQ53_RS01990) or WQ53_RS10975.
- NADP + (R)-3-Hydroxyoctanoyl-[acyl-carrier protein] ⇌ NADPH + H+ + 3-oxooctanoyl-acp in the cytosol. (3R)-3-Hydroxyoctanoyl-[acyl-carrier-protein]:NADP+ oxidoreductase (EC 1.1.1.100, 2.3.1.85, 2.3.1.86), encoded by WQ53_RS15160 and WQ53_RS01975 and WQ53_RS06325 and WQ53_RS13610.
- Decanoyl-ACP + Malonyl-acyl-carrierprotein- → CO2 + 3-oxododecanoyl-acp + ACP in the cytosol. Decanoyl-[acyl-carrier protein]:malonyl-[acyl-carrier-protein] C-acyltransferase (decarboxylating) (EC 2.3.1.179, 2.3.1.180, 2.3.1.41), encoded by (WQ53_RS01965 and WQ53_RS01990) or WQ53_RS10975.
- NADP + D-3-Hydroxydodecanoyl-[acp] ⇌ NADPH + 3-oxododecanoyl-acp in the cytosol. (3R)-3-Hydroxydodecanoyl-[acyl-carrier-protein]:NADP+ oxidoreductase (EC 1.1.1.100, 2.3.1.85, 2.3.1.86), encoded by WQ53_RS15160 and WQ53_RS01975 and WQ53_RS06325 and WQ53_RS13610.
- Myristoyl-ACP + Malonyl-acyl-carrierprotein- → CO2 + 3-oxohexadecanoyl-acp + ACP in the cytosol. Tetradecanoyl-[acyl-carrier protein]:malonyl-[acyl-carrier-protein] C-acyltransferase (decarboxylating) (EC 2.3.1.179, 2.3.1.180, 2.3.1.41), encoded by (WQ53_RS01965 and WQ53_RS01990) or WQ53_RS10975.
- NADP + R-3-hydroxypalmitoyl-acyl-carrierprotein- ⇌ NADPH + 3-oxohexadecanoyl-acp in the cytosol. (3R)-3-Hydroxypalmitoyl-[acyl-carrier-protein]:NADP+ oxidoreductase (EC 1.1.1.100, 2.3.1.85, 2.3.1.86), encoded by WQ53_RS15160 and WQ53_RS01975 and WQ53_RS06325 and WQ53_RS13610.
- Octanoyl-ACP + Malonyl-acyl-carrierprotein- → CO2 + 3-oxodecanoyl-acp + ACP in the cytosol. Octanoyl-[acyl-carrier protein]:malonyl-[acyl-carrier-protein] C-acyltransferase (decarboxylating) (EC 2.3.1.179, 2.3.1.180, 2.3.1.41), encoded by (WQ53_RS01965 and WQ53_RS01990) or WQ53_RS10975.
- NADP + (R)-3-Hydroxydecanoyl-[acyl-carrier protein] ⇌ NADPH + H+ + 3-oxodecanoyl-acp in the cytosol. (3R)-3-Hydroxydecanoyl-[acyl-carrier-protein]:NADP+ oxidoreductase (EC 1.1.1.100, 2.3.1.85, 2.3.1.86), encoded by WQ53_RS15160 and WQ53_RS01975 and WQ53_RS06325 and WQ53_RS13610.
- ATP + CoA + hexadecenoate → PPi + AMP + Hexadecenoyl-CoA in the cytosol. fatty-acid--CoA ligase (hexadecenoate), peroxisomal, encoded by WQ53_RS14860.
- ATP + CoA + Palmitate → PPi + AMP + H+ + Palmitoyl-CoA in the cytosol. Palmitate:CoA ligase (AMP-forming) (EC 6.2.1.3), encoded by WQ53_RS14860.
- ATP + Acetyl-CoA + H2CO3 ⇌ ADP + Phosphate + H+ + Malonyl-CoA in the cytosol. Acetyl-CoA:carbon-dioxide ligase (ADP-forming) (EC 6.4.1.2), encoded by WQ53_RS13605.